Model Exported from COBRA Toolbox (emilpaulitz/PCM): MetaCyc:4-aminobenzoate biosynthesis I
Organism: an organism or community that the file does not name
3 reactions and 5 genes.

- Glutamine + H+, proton + Chorismate + 10.8528 prot_G00606 -> Glutamate + 4-Amino-4-deoxychorismate in the chloroplast. chorismate:L-glutamine aminotransferase; 2.6.1.85, encoded by ATZin9_2G29380. Rhea 11672, 11673; KEGG R01716; MetaNetX MNXR95440.
- 4-Amino-4-deoxychorismate + 2.87959 prot_A0A1I9LMN9 + 2.55361 prot_G00577 + 1.11078 prot_G01508 -> Pyruvate + H+, proton + 4-Aminobenzoate; p-ABA in the chloroplast. 4-amino-4-deoxychorismate pyruvate-lyase; 4.1.3.38, encoded by At3g55870 and ATZin9_2G30110 and ATZin9_5G56190. Rhea 16201, 16202; KEGG R05553; MetaNetX MNXR95436.
- 4-Amino-4-deoxychorismate + 2.55361 prot_G00577 + 1.11078 prot_G01508 + 2.89878 prot_P32068 -> Pyruvate + H+, proton + 4-Aminobenzoate; p-ABA in the chloroplast. 4-amino-4-deoxychorismate pyruvate-lyase; 4.1.3.38, encoded by At5g05730 and ATZin9_2G30110 and ATZin9_5G56190. Rhea 16201, 16202; KEGG R05553; MetaNetX MNXR95436.

Genes: ATZin9_2G29380, At3g55870, ATZin9_2G30110, ATZin9_5G56190, At5g05730